# Metabolic pathways - Acinetobacter vivianii (part 7 of 7)
KEGG pathway aviv01100
Organism: Acinetobacter vivianii (Prokaryotes > Bacteria > other Gammaproteobacteria > Acinetobacter)
Genes are placed on KEGG's reference pathway by orthology. The organism may not use every step.

[Further reactions]
5-Oxoproline <=> L-Glutamate. ATP + 5-Oxoproline + 2 H2O <=> ADP + Orthophosphate + L-Glutamate (R00251, EC 3.5.2.9). Catalysed by 5-oxoprolinase (ATP-hydrolysing) subunit A: LF296_12180.
Propanoate <=> Propanoyl-CoA. ATP + Propanoate + CoA <=> AMP + Diphosphate + Propanoyl-CoA (R00925, EC 6.2.1.1). Catalysed by acetyl-CoA synthetase: acs, LF296_17840.
Propanoate <=> Propanoyl phosphate. ATP + Propanoate <=> ADP + Propanoyl phosphate (R01353, EC 2.7.2.1). Catalysed by acetate kinase: LF296_02495.
myo-Inositol 4-phosphate <=> myo-Inositol. myo-Inositol 4-phosphate + H2O <=> myo-Inositol + Orthophosphate (R01186, EC 3.1.3.25). Catalysed by myo-inositol-1(or 4)-monophosphatase: LF296_01895.
Agmatine <=> N-Carbamoylputrescine. Agmatine + H2O <=> N-Carbamoylputrescine + Ammonia (R01416, EC 3.5.3.12). Catalysed by agmatine deiminase: aguA (LF296_13880).
4-Aminobutyraldehyde <=> 4-Aminobutanoate. 4-Aminobutyraldehyde + NADP+ + H2O <=> 4-Aminobutanoate + NADPH + H+ (R01986, EC 1.2.1.3). Catalysed by aldehyde dehydrogenase (NAD+): LF296_04960.
4-Aminobutyraldehyde <=> 4-Aminobutanoate. 4-Aminobutyraldehyde + NAD+ + H2O <=> 4-Aminobutanoate + NADH + H+ (R02549, EC 1.2.1.3). Catalysed by aldehyde dehydrogenase (NAD+): LF296_04960.
N-Methylputrescine <=> 1-Methylpyrrolinium. N-Methylputrescine + Oxygen + H+ <=> 1-Methylpyrrolinium + Hydrogen peroxide + Ammonia (R04027, EC 1.4.3.21). Catalysed by primary-amine oxidase: tynA.
3,4-Dihydroxymandelaldehyde <=> 3,4-Dihydroxyphenylethyleneglycol. 3,4-Dihydroxyphenylethyleneglycol + NAD+ <=> 3,4-Dihydroxymandelaldehyde + NADH + H+ (R04880, EC 1.1.1.1). Catalysed by alcohol dehydrogenase: LF296_07650, LF296_14465; S-(hydroxymethyl)glutathione dehydrogenase / alcohol dehydrogenase: LF296_09235.
L-Glutamate 5-semialdehyde <=> L-Glutamate. L-Glutamate 5-semialdehyde + NAD+ + H2O <=> L-Glutamate + NADH + H+ (R00245, EC 1.2.1.88). Catalysed by RHH-type transcriptional regulator, proline utilization regulon repressor / proline dehydrogenase / delta 1-pyrroline-5-carboxylate dehydrogenase: putA.
3'-Phosphoadenylyl sulfate <=> Adenylyl sulfate. 3'-Phosphoadenylyl sulfate + H2O <=> Adenylyl sulfate + Orthophosphate (R00508, EC 3.1.3.7). Catalysed by 3'(2'), 5'-bisphosphate nucleotidase: LF296_06890.
sn-Glycerol 3-phosphate <=> Glycerone phosphate. sn-Glycerol 3-phosphate + NAD+ <=> Glycerone phosphate + NADH + H+ (R00842, EC 1.1.1.94). Catalysed by glycerol-3-phosphate dehydrogenase (NAD(P)+): LF296_07010.
sn-Glycerol 3-phosphate <=> Glycerone phosphate. sn-Glycerol 3-phosphate + NADP+ <=> Glycerone phosphate + NADPH + H+ (R00844, EC 1.1.1.94). Catalysed by glycerol-3-phosphate dehydrogenase (NAD(P)+): LF296_07010.
sn-Glycerol 3-phosphate <=> Glycerol. ATP + Glycerol <=> ADP + sn-Glycerol 3-phosphate (R00847, EC 2.7.1.30). Catalysed by glycerol kinase: glpK (LF296_14005).
sn-Glycerol 3-phosphate <=> Glycerone phosphate. sn-Glycerol 3-phosphate + FAD <=> Glycerone phosphate + FADH2 (R00848, EC 1.1.5.3). Catalysed by glycerol-3-phosphate dehydrogenase: glpD (LF296_13995).
1,2-Diacyl-sn-glycerol <=> Phosphatidate. ATP + 1,2-Diacyl-sn-glycerol <=> ADP + Phosphatidate (R02240, EC 2.7.1.107). Catalysed by diacylglycerol kinase (ATP): LF296_13960.
Ethanolamine <=> Acetaldehyde. Ethanolamine <=> Acetaldehyde + Ammonia (R00749, EC 4.3.1.7). Catalysed by ethanolamine ammonia-lyase large subunit: LF296_06635; ethanolamine ammonia-lyase small subunit: eutC (LF296_06630).
CDP-diacylglycerol <=> Phosphatidylglycerophosphate. CDP-diacylglycerol + sn-Glycerol 3-phosphate <=> CMP + Phosphatidylglycerophosphate (R01801, EC 2.7.8.5). Catalysed by CDP-diacylglycerol---glycerol-3-phosphate 3-phosphatidyltransferase: pgsA (LF296_16850).
Cardiolipin <=> Phosphatidylglycerol. Phosphatidylglycerol + Phosphatidylethanolamine <=> Cardiolipin + Ethanolamine (R11062, EC 2.7.8.-). Catalysed by cardiolipin synthase C: family.
D-Glucose 6-phosphate <=> D-Fructose 6-phosphate (R00771, EC 5.3.1.9). Catalysed by glucose-6-phosphate isomerase: pgi.
Glutathione <=> Cys-Gly. Glutathione + H2O <=> Cys-Gly + L-Glutamate (R00494, EC 3.4.19.13). Catalysed by gamma-glutamyltranspeptidase / glutathione hydrolase: ggt (LF296_04925).
Cys-Gly <=> Glycine + L-Cysteine. Cys-Gly + H2O <=> L-Cysteine + Glycine (R00899, EC 3.4.11.1, 3.4.11.2, 3.4.13.-). Catalysed by leucyl aminopeptidase: LF296_17245; aminopeptidase N: pepN (LF296_06725); dipeptidase D: LF296_09940.
Glutathione <=> (5-L-Glutamyl)-L-amino acid. Glutathione + L-Amino acid <=> Cys-Gly + (5-L-Glutamyl)-L-amino acid (R01262, EC 2.3.2.2). Catalysed by gamma-glutamyltranspeptidase / glutathione hydrolase: ggt.
Glutathione <=> R-S-Glutathione. RX + Glutathione <=> Halide + R-S-Glutathione (R03522, EC 2.5.1.18). Catalysed by glutathione S-transferase: LF296_00635, LF296_07250, LF296_10400, LF296_11490, LF296_16335, LF296_17685.
R-S-Glutathione <=> R-S-Cysteinylglycine. R-S-Glutathione + H2O <=> R-S-Cysteinylglycine + L-Glutamate (R03916, EC 2.3.2.2). Catalysed by gamma-glutamyltranspeptidase / glutathione hydrolase: ggt.
R-S-Cysteinylglycine <=> S-Substituted L-cysteine. R-S-Cysteinylglycine + H2O <=> S-Substituted L-cysteine + Glycine (R04951, EC 3.4.11.1, 3.4.11.2, 3.4.13.-). Catalysed by leucyl aminopeptidase: LF296_17245; aminopeptidase N: pepN; dipeptidase D: LF296_09940.
Glutathione disulfide <=> Glutathione. 2 Glutathione + NADP+ <=> Glutathione disulfide + NADPH + H+ (R00115, EC 1.8.1.7). Catalysed by glutathione reductase (NADPH): gorA (LF296_08195).
Glutathione disulfide <=> Glutathione. Hydrogen peroxide + 2 Glutathione <=> Glutathione disulfide + 2 H2O (R00274, EC 1.11.1.9). Catalysed by glutathione peroxidase: LF296_00730, LF296_07130, LF296_17585.
Nitroalkane <=> Nitrite. Ethylnitronate + Oxygen + Reduced FMN <=> Acetaldehyde + Nitrite + FMN + H2O (R00025, EC 1.13.12.16). Catalysed by nitronate monooxygenase: LF296_09065, LF296_13820.
(R)-Malate <=> Pyruvate. (R)-Malate + NAD+ <=> Pyruvate + CO2 + NADH + H+ (R00215, EC 1.1.1.83). Catalysed by tartrate dehydrogenase/decarboxylase / D-malate dehydrogenase: LF296_10905.
4-Hydroxy-2-oxoglutarate <=> Glyoxylate. 4-Hydroxy-2-oxoglutarate <=> Pyruvate + Glyoxylate (R00470, EC 4.1.3.42). Catalysed by 2-dehydro-3-deoxyphosphogluconate aldolase / (4S)-4-hydroxy-2-oxoglutarate aldolase: eda.
L-Asparagine <=> L-Aspartate. L-Asparagine + H2O <=> L-Aspartate + Ammonia (R00485, EC 3.5.1.1). Catalysed by L-asparaginase: LF296_16245.
ITP <=> IMP. ITP + H2O <=> IMP + Diphosphate (R00720, EC 3.6.1.66). Catalysed by XTP/dITP diphosphohydrolase: rdgB; nucleoside triphosphate diphosphatase: mazG.
ITP <=> IDP. ATP + IDP <=> ADP + ITP (R00722, EC 2.7.4.6). Catalysed by nucleoside-diphosphate kinase: ndk.
Ethanol <=> Acetaldehyde. Ethanol + NADP+ <=> Acetaldehyde + NADPH + H+ (R00746, EC 1.1.1.2). Catalysed by alcohol/geraniol dehydrogenase (NADP+): LF296_00245.
Ethanol <=> Acetaldehyde. Ethanol + NAD+ <=> Acetaldehyde + NADH + H+ (R00754, EC 1.1.1.1). Catalysed by alcohol dehydrogenase: LF296_07650, LF296_14465; S-(hydroxymethyl)glutathione dehydrogenase / alcohol dehydrogenase: LF296_09235.
ADP-ribose <=> D-Ribose 5-phosphate. ADP-ribose + H2O <=> AMP + D-Ribose 5-phosphate (R01054, EC 3.6.1.13, 3.6.1.-). Catalysed by ADP-ribose diphosphatase: LF296_17135.
O-Acetyl-L-homoserine <=> L-Homocysteine. O-Acetyl-L-homoserine + Hydrogen sulfide <=> L-Homocysteine + Acetate (R01287, EC 2.5.1.49). Catalysed by O-acetylhomoserine (thiol)-lyase: LF296_01250.
Acyl-[acyl-carrier protein] <=> trans-2,3-Dehydroacyl-[acyl-carrier protein]. Acyl-[acyl-carrier protein] + NADP+ <=> trans-2,3-Dehydroacyl-[acyl-carrier protein] + NADPH + H+ (R01404, EC 1.3.1.10). Catalysed by enoyl-[acyl-carrier protein] reductase I: LF296_02785.
Cob(I)alamin <=> Cobamide coenzyme. ATP + Cob(I)alamin <=> Triphosphate + Cobamide coenzyme (R01492, EC 2.5.1.17). Catalysed by cob(I)alamin adenosyltransferase: LF296_15390.
Deoxycytidine <=> dCMP. dCMP + H2O <=> Deoxycytidine + Orthophosphate (R01664, EC 3.1.3.5). Catalysed by 5'-nucleotidase: LF296_15365; 5'/3'-nucleotidase: surE.
Pyridoxal <=> Pyridoxamine. Pyridoxamine + H2O + Oxygen <=> Pyridoxal + Ammonia + Hydrogen peroxide (R01710, EC 1.4.3.5). Catalysed by pyridoxamine 5'-phosphate oxidase: pdxH.
Pyridoxal <=> Pyridoxine. Pyridoxine + Oxygen <=> Pyridoxal + Hydrogen peroxide (R01711, EC 1.4.3.5). Catalysed by pyridoxamine 5'-phosphate oxidase: pdxH.
(R)-S-Lactoylglutathione <=> (R)-Lactate. (R)-S-Lactoylglutathione + H2O <=> Glutathione + (R)-Lactate (R01736, EC 3.1.2.6). Catalysed by hydroxyacylglutathione hydrolase: gloB (LF296_06300), LF296_16485.
2-Keto-D-gluconic acid <=> D-Gluconic acid. D-Gluconic acid + NADP+ <=> 2-Keto-D-gluconic acid + NADPH + H+ (R01739, EC 1.1.1.215). Catalysed by glyoxylate/hydroxypyruvate/2-ketogluconate reductase: LF296_12060.
O-Acetyl-L-homoserine <=> L-Homoserine. Acetyl-CoA + L-Homoserine <=> CoA + O-Acetyl-L-homoserine (R01776, EC 2.3.1.31). Catalysed by homoserine O-acetyltransferase/O-succinyltransferase: LF296_02420.
Quinate <=> 3-Dehydroquinate. Quinate + PQQ <=> PQQH2 + 3-Dehydroquinate (R01873, EC 1.1.5.8). Catalysed by quinate dehydrogenase (quinone): LF296_10810.
O-Acetyl-L-homoserine <=> L-Homocysteine. O-Acetyl-L-homoserine + Thiosulfate + Thioredoxin + H+ <=> L-Homocysteine + Sulfite + Thioredoxin disulfide + Acetate (R02026). Catalysed by O-acetylhomoserine (thiol)-lyase: LF296_01250.
Imidazole-4-acetaldehyde <=> Imidazole-4-acetate. Imidazole-4-acetaldehyde + NAD+ + H2O <=> Imidazole-4-acetate + NADH + H+ (R04065, EC 1.2.1.3). Catalysed by aldehyde dehydrogenase (NAD+): LF296_04960.
Nicotinamide-beta-riboside <=> Nicotinamide D-ribonucleotide. Nicotinamide D-ribonucleotide + H2O <=> Nicotinamide-beta-riboside + Orthophosphate (R02323, EC 3.1.3.5). Catalysed by 5'-nucleotidase: LF296_15365; 5'/3'-nucleotidase: surE.
Nicotinamide D-ribonucleotide <=> NAD+. NAD+ + H2O <=> AMP + Nicotinamide D-ribonucleotide (R00103, EC 3.6.1.22, 3.6.1.9). Catalysed by NAD+ diphosphatase: nudC; nucleoside triphosphate diphosphatase: mazG.
Nicotinamide D-ribonucleotide <=> Nicotinate D-ribonucleotide. Nicotinamide D-ribonucleotide + H2O <=> Nicotinate D-ribonucleotide + Ammonia (R02322, EC 3.5.1.42). Catalysed by nicotinamide-nucleotide amidase: LF296_07770.
Deoxyuridine <=> dUMP. dUMP + H2O <=> Deoxyuridine + Orthophosphate (R02102, EC 3.1.3.5). Catalysed by 5'-nucleotidase: LF296_15365; 5'/3'-nucleotidase: surE.
(R)-S-Lactoylglutathione <=> Methylglyoxal. (R)-S-Lactoylglutathione <=> Glutathione + Methylglyoxal (R02530, EC 4.4.1.5). Catalysed by lactoylglutathione lyase: gloA (LF296_11870).
beta-D-Fructose 6-phosphate <=> alpha-D-Glucose 6-phosphate. alpha-D-Glucose 6-phosphate <=> beta-D-Fructose 6-phosphate (R02740, EC 5.3.1.9). Catalysed by glucose-6-phosphate isomerase: pgi.
3-Oxoacyl-[acyl-carrier protein] <=> (3R)-3-Hydroxyacyl-[acyl-carrier protein]. (3R)-3-Hydroxyacyl-[acyl-carrier protein] + NADP+ <=> 3-Oxoacyl-[acyl-carrier protein] + NADPH + H+ (R02767, EC 1.1.1.100). Catalysed by 3-oxoacyl-[acyl-carrier protein] reductase: fabG, LF296_05155, LF296_06950, LF296_08900, LF296_15645.
(3R)-3-Hydroxyacyl-[acyl-carrier protein] <=> trans-2,3-Dehydroacyl-[acyl-carrier protein]. (3R)-3-Hydroxyacyl-[acyl-carrier protein] <=> trans-2,3-Dehydroacyl-[acyl-carrier protein] + H2O (R10208, EC 4.2.1.59). Catalysed by 3-hydroxyacyl-[acyl-carrier-protein] dehydratase: fabZ.
UDP-N-acetylmuramoyl-L-alanine <=> UDP-N-acetylmuramoyl-L-alanyl-D-glutamate. ATP + UDP-N-acetylmuramoyl-L-alanine + D-Glutamate <=> ADP + Orthophosphate + UDP-N-acetylmuramoyl-L-alanyl-D-glutamate (R02783, EC 6.3.2.9). Catalysed by UDP-N-acetylmuramoylalanine--D-glutamate ligase: murD (LF296_17160).
UDP-N-acetylmuramoyl-L-alanyl-gamma-D-glutamyl-L-lysine <=> UDPMurNAc(oyl-L-Ala-D-gamma-Glu-L-Lys-D-Ala-D-Ala). ATP + UDP-N-acetylmuramoyl-L-alanyl-gamma-D-glutamyl-L-lysine + D-Alanyl-D-alanine <=> ADP + Orthophosphate + UDPMurNAc(oyl-L-Ala-D-gamma-Glu-L-Lys-D-Ala-D-Ala) (R04573, EC 6.3.2.10). Catalysed by UDP-N-acetylmuramoyl-tripeptide--D-alanyl-D-alanine ligase: murF.
UDPMurNAc(oyl-L-Ala-D-gamma-Glu-L-Lys-D-Ala-D-Ala) <=> MurAc(oyl-L-Ala-D-gamma-Glu-L-Lys-D-Ala-D-Ala)-diphospho-undecaprenol. UDPMurNAc(oyl-L-Ala-D-gamma-Glu-L-Lys-D-Ala-D-Ala) + di-trans,poly-cis-Undecaprenyl phosphate <=> UMP + MurAc(oyl-L-Ala-D-gamma-Glu-L-Lys-D-Ala-D-Ala)-diphospho-undecaprenol (R05629, EC 2.7.8.13). Catalysed by phospho-N-acetylmuramoyl-pentapeptide-transferase: mraY.
MurAc(oyl-L-Ala-D-gamma-Glu-L-Lys-D-Ala-D-Ala)-diphospho-undecaprenol <=> Undecaprenyl-diphospho-N-acetylmuramoyl-(N-acetylglucosamine)-L-alanyl-gamma-D-glutamyl-L-lysyl-D-alanyl-D-alanine. MurAc(oyl-L-Ala-D-gamma-Glu-L-Lys-D-Ala-D-Ala)-diphospho-undecaprenol + UDP-N-acetyl-alpha-D-glucosamine <=> Undecaprenyl-diphospho-N-acetylmuramoyl-(N-acetylglucosamine)-L-alanyl-gamma-D-glutamyl-L-lysyl-D-alanyl-D-alanine + UDP (R05662, EC 2.4.1.227). Catalysed by UDP-N-acetylglucosamine--N-acetylmuramyl-(pentapeptide) pyrophosphoryl-undecaprenol N-acetylglucosamine transferase: murG.
XTP <=> Xanthosine 5'-phosphate. XTP + H2O <=> Xanthosine 5'-phosphate + Diphosphate (R02720, EC 3.6.1.66). Catalysed by XTP/dITP diphosphohydrolase: rdgB.
Pantetheine <=> Pantetheine 4'-phosphate. ATP + Pantetheine <=> ADP + Pantetheine 4'-phosphate (R02971, EC 2.7.1.33). Catalysed by type III pantothenate kinase: LF296_04225.
UDP-N-acetylmuramoyl-L-alanine <=> UDP-N-acetylmuramate. ATP + UDP-N-acetylmuramate + L-Alanine <=> ADP + Orthophosphate + UDP-N-acetylmuramoyl-L-alanine (R03193, EC 6.3.2.8). Catalysed by UDP-N-acetylmuramate--alanine ligase: murC (LF296_00745).
4-Trimethylammoniobutanal <=> 4-Trimethylammoniobutanoate. 4-Trimethylammoniobutanal + NAD+ + H2O <=> 4-Trimethylammoniobutanoate + NADH + H+ (R03283, EC 1.2.1.3). Catalysed by aldehyde dehydrogenase (NAD+): LF296_04960.
2-Carboxy-2,5-dihydro-5-oxofuran-2-acetate <=> 3-Carboxy-cis,cis-muconate (R03307, EC 5.5.1.2). Catalysed by 3-carboxy-cis,cis-muconate cycloisomerase: LF296_10855.
3-Carboxy-cis,cis-muconate <=> 3,4-Dihydroxybenzoate. 3,4-Dihydroxybenzoate + Oxygen <=> 3-Carboxy-cis,cis-muconate (R01631, EC 1.13.11.3). Catalysed by protocatechuate 3,4-dioxygenase, alpha subunit: pcaG (LF296_10830); protocatechuate 3,4-dioxygenase, beta subunit: pcaH (LF296_10835).
2-Carboxy-2,5-dihydro-5-oxofuran-2-acetate <=> 2-Oxo-2,3-dihydrofuran-5-acetate. 2-Carboxy-2,5-dihydro-5-oxofuran-2-acetate <=> 2-Oxo-2,3-dihydrofuran-5-acetate + CO2 (R03470, EC 4.1.1.44). Catalysed by 4-carboxymuconolactone decarboxylase: LF296_02920, LF296_05415, pcaC (LF296_10840).
3'-AMP <=> Adenosine. 3'-AMP + H2O <=> Adenosine + Orthophosphate (R01562, EC 3.1.3.6). Catalysed by 5'/3'-nucleotidase: surE.
3'-UMP <=> Uridine. 3'-UMP + H2O <=> Uridine + Orthophosphate (R01877, EC 3.1.3.6). Catalysed by 5'/3'-nucleotidase: surE.
Carbamate <=> Carbamoyl phosphate. ATP + Carbamate <=> ADP + Carbamoyl phosphate (R01395, EC 6.3.5.5). Catalysed by carbamoyl-phosphate synthase large subunit: carB; carbamoyl-phosphate synthase small subunit: carA.
L-Selenocysteine <=> L-Alanine + Hydrogen selenide. L-Selenocysteine + Reduced acceptor <=> Hydrogen selenide + L-Alanine + Acceptor (R03599, EC 4.4.1.16). Catalysed by cysteine desulfurase / selenocysteine lyase: LF296_05645.
Glutaminyl-tRNA <=> L-Glutamine. ATP + L-Glutamine + tRNA(Gln) <=> AMP + Diphosphate + Glutaminyl-tRNA (R03652, EC 6.1.1.18). Catalysed by glutaminyl-tRNA synthetase: LF296_06620.
Aminoacetone <=> Methylglyoxal. Aminoacetone + H2O + Oxygen <=> Methylglyoxal + Ammonia + Hydrogen peroxide (R02529, EC 1.4.3.21). Catalysed by primary-amine oxidase: tynA.
Phylloquinone <=> Phylloquinol. Phylloquinone + NADH + H+ <=> Phylloquinol + NAD+ (R03816, EC 1.6.5.2). Catalysed by NAD(P)H dehydrogenase (quinone): LF296_08680; NAD(P)H dehydrogenase (quinone): wrbA, LF296_04580, LF296_14475.
Glutaminyl-tRNA <=> L-Glutamyl-tRNA(Gln). Glutaminyl-tRNA + L-Glutamate + Orthophosphate + ADP <=> L-Glutamyl-tRNA(Gln) + L-Glutamine + ATP + H2O (R03905, EC 6.3.5.7). Catalysed by aspartyl-tRNA(Asn)/glutamyl-tRNA(Gln) amidotransferase subunit A: gatA (LF296_14860); aspartyl-tRNA(Asn)/glutamyl-tRNA(Gln) amidotransferase subunit B: gatB (LF296_14865); aspartyl-tRNA(Asn)/glutamyl-tRNA(Gln) amidotransferase subunit C: gatC (LF296_14855).
3'-CMP <=> Cytidine. 3'-CMP + H2O <=> Cytidine + Orthophosphate (R02370, EC 3.1.3.6). Catalysed by 5'/3'-nucleotidase: surE.
3-Hydroxyisovaleryl-CoA <=> 3-Methylcrotonyl-CoA. 3-Hydroxyisovaleryl-CoA <=> 3-Methylcrotonyl-CoA + H2O (R04137, EC 4.2.1.17). Catalysed by enoyl-CoA hydratase: LF296_08250, LF296_11205, LF296_17830; 3-hydroxyacyl-CoA dehydrogenase / enoyl-CoA hydratase / 3-hydroxybutyryl-CoA epimerase: LF296_15245; 3-hydroxyacyl-CoA dehydrogenase / enoyl-CoA hydratase / 3-hydroxybutyryl-CoA epimerase / enoyl-CoA isomerase: fadB.
2-Aminoethylphosphonate <=> Phosphonoacetaldehyde. 2-Aminoethylphosphonate + Pyruvate <=> Phosphonoacetaldehyde + L-Alanine (R04152, EC 2.6.1.37). Catalysed by 2-aminoethylphosphonate-pyruvate transaminase: phnW (LF296_08920).
(2S,3S)-3-Hydroxy-2-methylbutanoyl-CoA <=> 2-Methylacetoacetyl-CoA. (2S,3S)-3-Hydroxy-2-methylbutanoyl-CoA + NAD+ <=> 2-Methylacetoacetyl-CoA + NADH + H+ (R04203, EC 1.1.1.35). Catalysed by 3-hydroxyacyl-CoA dehydrogenase / enoyl-CoA hydratase / 3-hydroxybutyryl-CoA epimerase: LF296_15245; 3-hydroxyacyl-CoA dehydrogenase / enoyl-CoA hydratase / 3-hydroxybutyryl-CoA epimerase / enoyl-CoA isomerase: fadB.
(2S,3S)-3-Hydroxy-2-methylbutanoyl-CoA <=> 2-Methylbut-2-enoyl-CoA. (2S,3S)-3-Hydroxy-2-methylbutanoyl-CoA <=> 2-Methylbut-2-enoyl-CoA + H2O (R04204, EC 4.2.1.17). Catalysed by enoyl-CoA hydratase: LF296_08250, LF296_11205, LF296_17830; 3-hydroxyacyl-CoA dehydrogenase / enoyl-CoA hydratase / 3-hydroxybutyryl-CoA epimerase: LF296_15245; 3-hydroxyacyl-CoA dehydrogenase / enoyl-CoA hydratase / 3-hydroxybutyryl-CoA epimerase / enoyl-CoA isomerase: fadB.
2-Methylbut-2-enoyl-CoA <=> (S)-2-Methylbutanoyl-CoA. (S)-2-Methylbutanoyl-CoA + Acceptor <=> 2-Methylbut-2-enoyl-CoA + Reduced acceptor (R03172, EC 1.3.8.1, 1.3.8.7). Catalysed by butyryl-CoA dehydrogenase: LF296_17835; acyl-CoA dehydrogenase: LF296_08200, LF296_12260, LF296_15920, LF296_18400.
O-1-Alk-1-enyl-2-acyl-sn-glycero-3-phosphoethanolamine <=> 1-Alkenyl-2-acylglycerol. O-1-Alk-1-enyl-2-acyl-sn-glycero-3-phosphoethanolamine + H2O <=> 1-Alkenyl-2-acylglycerol + Ethanolamine phosphate (R07381, EC 3.1.4.3). Catalysed by phospholipase C: LF296_18140.
Phenylpropanoate <=> cis-3-(Carboxy-ethyl)-3,5-cyclo-hexadiene-1,2-diol. Phenylpropanoate + Oxygen + NADH + H+ <=> cis-3-(Carboxy-ethyl)-3,5-cyclo-hexadiene-1,2-diol + NAD+ (R06782, EC 1.14.12.19). Catalysed by 3-phenylpropionate/trans-cinnamate dioxygenase ferredoxin reductase component: LF296_11025.
5-Hydroxyindoleacetaldehyde <=> 5-Hydroxyindoleacetate. 5-Hydroxyindoleacetaldehyde + NAD+ + H2O <=> 5-Hydroxyindoleacetate + H+ + NADH (R04903, EC 1.2.1.3). Catalysed by aldehyde dehydrogenase (NAD+): LF296_04960.
L-Selenocystathionine <=> Selenohomocysteine. L-Selenocystathionine + H2O <=> Selenohomocysteine + Ammonia + Pyruvate (R04941, EC 4.4.1.13). Catalysed by cysteine-S-conjugate beta-lyase: LF296_02005.
Selenohomocysteine <=> L-Selenomethionine. Selenohomocysteine + 5-Methyltetrahydropteroyltri-L-glutamate <=> L-Selenomethionine + Tetrahydropteroyltri-L-glutamate (R09365, EC 2.1.1.13, 2.1.1.14). Catalysed by 5-methyltetrahydrofolate--homocysteine methyltransferase: metH; 5-methyltetrahydropteroyltriglutamate--homocysteine methyltransferase: LF296_02930.
L-Selenomethionine <=> Selenomethionyl-tRNA(Met). ATP + L-Selenomethionine + tRNA(Met) <=> AMP + Diphosphate + Selenomethionyl-tRNA(Met) (R04773, EC 6.1.1.10). Catalysed by methionyl-tRNA synthetase: metG (LF296_04130).
Guanosine 3'-phosphate <=> Guanosine. Guanosine 3'-phosphate + H2O <=> Guanosine + Orthophosphate (R02148, EC 3.1.3.6). Catalysed by 5'/3'-nucleotidase: surE.
trans-3-Chloroacrylic acid <=> trans-3-Chloroallyl aldehyde. trans-3-Chloroallyl aldehyde + H2O <=> trans-3-Chloroacrylic acid + 2 H+ (R05237, EC 1.2.1.3). Catalysed by aldehyde dehydrogenase (NAD+): LF296_04960.
trans-3-Chloroallyl aldehyde <=> trans-3-Chloro-2-propene-1-ol. trans-3-Chloro-2-propene-1-ol + NAD+ <=> trans-3-Chloroallyl aldehyde + NADH + H+ (R05233, EC 1.1.1.1). Catalysed by alcohol dehydrogenase: LF296_07650, LF296_14465; S-(hydroxymethyl)glutathione dehydrogenase / alcohol dehydrogenase: LF296_09235.
cis-3-Chloroacrylic acid <=> cis-3-Chloroallyl aldehyde. cis-3-Chloroallyl aldehyde + H2O <=> cis-3-Chloroacrylic acid + 2 H+ (R05238, EC 1.2.1.3). Catalysed by aldehyde dehydrogenase (NAD+): LF296_04960.
cis-3-Chloroallyl aldehyde <=> cis-3-Chloro-2-propene-1-ol. cis-3-Chloro-2-propene-1-ol + NAD+ <=> cis-3-Chloroallyl aldehyde + NADH + H+ (R05234, EC 1.1.1.1). Catalysed by alcohol dehydrogenase: LF296_07650, LF296_14465; S-(hydroxymethyl)glutathione dehydrogenase / alcohol dehydrogenase: LF296_09235.
Chloroacetic acid <=> Chloroacetaldehyde. Chloroacetaldehyde + NAD+ + H2O <=> Chloroacetic acid + NADH + H+ (R05286, EC 1.2.1.3). Catalysed by aldehyde dehydrogenase (NAD+): LF296_04960.
Chloroacetic acid <=> Glycolate. Chloroacetic acid + H2O <=> Glycolate + Hydrochloric acid (R05287, EC 3.8.1.2). Catalysed by 2-haloacid dehalogenase: LF296_08960.
Adipyl-CoA <=> 5-Carboxy-2-pentenoyl-CoA. Adipyl-CoA + FAD <=> 5-Carboxy-2-pentenoyl-CoA + FADH2 (R06943, EC 1.3.99.-). Catalysed by acyl-CoA dehydrogenase: LF296_11200, LF296_11245.
cis-2-Chloro-4-carboxymethylenebut-2-en-1,4-olide <=> 2-Chloromaleylacetate. cis-2-Chloro-4-carboxymethylenebut-2-en-1,4-olide + H2O <=> 2-Chloromaleylacetate (R05511, EC 3.1.1.45). Catalysed by carboxymethylenebutenolidase: LF296_06730.
D-Galactarate <=> 5-Dehydro-4-deoxy-D-glucarate. D-Galactarate <=> 5-Dehydro-4-deoxy-D-glucarate + H2O (R05608, EC 4.2.1.42). Catalysed by galactarate dehydratase: garD (LF296_05035).
(R,R)-Tartaric acid <=> 2-Hydroxy-3-oxosuccinate. (R,R)-Tartaric acid + NAD+ <=> 2-Hydroxy-3-oxosuccinate + NADH + H+ (R06180, EC 1.1.1.93). Catalysed by tartrate dehydrogenase/decarboxylase / D-malate dehydrogenase: LF296_10905.
2-Fluorobenzoate <=> 2-Fluorocyclohexadiene-cis,cis-1,2-diol-1-carboxylate. 2-Fluorobenzoate + NADH + H+ + Oxygen <=> 2-Fluorocyclohexadiene-cis,cis-1,2-diol-1-carboxylate + NAD+ (R08100, EC 1.14.12.10). Catalysed by benzoate/toluate 1,2-dioxygenase subunit alpha: benA; benzoate/toluate 1,2-dioxygenase subunit beta: benB; benzoate/toluate 1,2-dioxygenase reductase component: benC.
3-Fluorobenzoate <=> 5-Fluorocyclohexadiene-cis,cis-1,2-diol-1-carboxylate. 3-Fluorobenzoate + NADH + H+ + Oxygen <=> 5-Fluorocyclohexadiene-cis,cis-1,2-diol-1-carboxylate + NAD+ (R08109, EC 1.14.12.10). Catalysed by benzoate/toluate 1,2-dioxygenase subunit alpha: benA; benzoate/toluate 1,2-dioxygenase subunit beta: benB; benzoate/toluate 1,2-dioxygenase reductase component: benC.
5-Fluorocyclohexadiene-cis,cis-1,2-diol-1-carboxylate <=> 4-Fluorocatechol. 5-Fluorocyclohexadiene-cis,cis-1,2-diol-1-carboxylate + NAD+ <=> 4-Fluorocatechol + NADH + CO2 + H+ (R08112, EC 1.3.1.25). Catalysed by dihydroxycyclohexadiene carboxylate dehydrogenase: benD.
4-Fluorocatechol <=> 3-Fluoro-cis,cis-muconate. 4-Fluorocatechol + Oxygen <=> 3-Fluoro-cis,cis-muconate (R08115, EC 1.13.11.1). Catalysed by catechol 1,2-dioxygenase: catA.
3-Fluoro-cis,cis-muconate <=> 4-Fluoromuconolactone (R08116, EC 5.5.1.1). Catalysed by muconate cycloisomerase: LF296_05240.
4-Fluoromuconolactone <=> 2-Maleylacetate. 4-Fluoromuconolactone + H2O <=> 2-Maleylacetate + Hydrofluoric acid (R08121, EC 3.1.1.45). Catalysed by carboxymethylenebutenolidase: LF296_06730.
4-Fluorobenzoate <=> 4-Fluorocyclohexadiene-cis,cis-1,2-diol-1-carboxylate. 4-Fluorobenzoate + NADH + H+ + Oxygen <=> 4-Fluorocyclohexadiene-cis,cis-1,2-diol-1-carboxylate + NAD+ (R08110, EC 1.14.12.10). Catalysed by benzoate/toluate 1,2-dioxygenase subunit alpha: benA; benzoate/toluate 1,2-dioxygenase subunit beta: benB; benzoate/toluate 1,2-dioxygenase reductase component: benC.
4-Fluorocyclohexadiene-cis,cis-1,2-diol-1-carboxylate <=> 4-Fluorocatechol. 4-Fluorocyclohexadiene-cis,cis-1,2-diol-1-carboxylate + NAD+ <=> 4-Fluorocatechol + NADH + CO2 + H+ (R08113, EC 1.3.1.25). Catalysed by dihydroxycyclohexadiene carboxylate dehydrogenase: benD.
FADH2 <=> FAD. FADH2 + NAD+ <=> FAD + NADH + H+ (R09748, EC 1.5.1.36). Catalysed by flavin-dependent trigonelline monooxygenase, reductase component: LF296_05385; 4-hydroxyphenylacetate 3-hydroxylase, reductase component: LF296_05165.
Reduced riboflavin <=> Riboflavin. Reduced riboflavin + NAD+ <=> Riboflavin + NADH + H+ (R09750, EC 1.5.1.36). Catalysed by 4-hydroxyphenylacetate 3-hydroxylase, reductase component: LF296_05165.
(S)-2-Aminobutanoate <=> 2-Oxobutanoate. (S)-2-Aminobutanoate + 2-Oxoglutarate <=> 2-Oxobutanoate + L-Glutamate (R10991, EC 2.6.1.42). Catalysed by branched-chain amino acid aminotransferase: LF296_15565.
(S)-2-Aminobutanoate <=> gamma-L-Glutamyl-L-2-aminobutyrate. ATP + L-Glutamate + (S)-2-Aminobutanoate <=> ADP + Orthophosphate + gamma-L-Glutamyl-L-2-aminobutyrate (R10993, EC 6.3.2.2). Catalysed by glutamate---cysteine ligase: gshA.
gamma-L-Glutamyl-L-2-aminobutyrate <=> Ophthalmate. ATP + gamma-L-Glutamyl-L-2-aminobutyrate + Glycine <=> ADP + Orthophosphate + Ophthalmate (R10994, EC 6.3.2.3). Catalysed by glutathione synthase: gshB.
H. pylori KDO2-lipid IVA <=> Stearoyl-KDO2-lipid IVA. Octadecanoyl-[acyl-carrier protein] + H. pylori KDO2-lipid IVA <=> Stearoyl-KDO2-lipid IVA + Acyl-carrier protein (R12193, EC 2.3.1.-). Catalysed by Kdo2-lipid IVA lauroyltransferase/acyltransferase: LF296_08895, LF296_11470, LF296_15495, LF296_16200.
2-Aminoethylphosphonate <=> Phosphonoacetaldehyde. 2-Aminoethylphosphonate + Oxygen + H2O <=> Phosphonoacetaldehyde + Ammonia + Hydrogen peroxide (R13389, EC 1.5.3.27). Catalysed by 2-(methylaminoethyl)phosphonate oxidase: LF296_08925.
Acyl-[acyl-carrier protein] + Malonyl-[acyl-carrier protein] <=> 3-Oxoacyl-[acyl-carrier protein] + CO2 + Acyl-carrier protein (R02768, EC 2.3.1.179, 2.3.1.41). Catalysed by 3-oxoacyl-[acyl-carrier-protein] synthase I: LF296_04650, LF296_15655; 3-oxoacyl-[acyl-carrier-protein] synthase II: LF296_15640.

[Other genes on the map]
cydX (LF296_09500): cytochrome bd-I oxidase subunit CydX [K00424; EC 7.1.1.7]
LF296_15405: acyl-CoA desaturase [K00507; EC 1.14.19.1]
atpB (LF296_17635): F0F1 ATP synthase subunit [K02108]
atpE (LF296_17630): F0F1 ATP synthase subunit [K02110]
atpA (LF296_17615): F0F1 ATP synthase subunit alpha [K02111; EC 7.1.2.2, 7.2.2.1]
atpD (LF296_17605): F0F1 ATP synthase subunit beta [K02112; EC 7.1.2.2, 7.2.2.1]
LF296_17620: F0F1 ATP synthase subunit delta [K02113]
LF296_17600: F0F1 ATP synthase subunit epsilon [K02114]
atpG (LF296_17610): F0F1 ATP synthase subunit gamma [K02115]
cyoC (LF296_06515): cytochrome o ubiquinol oxidase subunit III [K02299]
LF296_06510: cytochrome o ubiquinol oxidase subunit IV [K02300]
mtgA (LF296_13830): monofunctional biosynthetic peptidoglycan transglycosylase [K03814; EC 2.4.99.28]
LF296_12220: aromatic ring-hydroxylating dioxygenase subunit alpha [K03862; EC 1.14.13.82]
LF296_12225: PDR/VanB family oxidoreductase [K03863]
LF296_08690: FAD-dependent oxidoreductase [K03885; EC 1.6.5.9]
LF296_13770: NAD(P)/FAD-dependent oxidoreductase [K03885; EC 1.6.5.9]
mrcB (LF296_10000): penicillin-binding protein 1B [K05365; EC 2.4.99.28, 3.4.16.4]
ponA (LF296_01395): penicillin-binding protein PBP1a [K05366; EC 2.4.99.28, 3.4.16.4]
mrdA (LF296_13500): penicillin-binding protein 2 [K05515; EC 3.4.16.4]
dacC (LF296_11915): D-alanyl-D-alanine carboxypeptidase PBP5/6 [K07258; EC 3.4.16.4]
LF296_13765: D-alanyl-D-alanine carboxypeptidase PBP6B [K07258; EC 3.4.16.4]
LF296_13620: acyl-CoA desaturase [K22769; EC 1.14.19.-]
LF296_18150: acyl-CoA desaturase [K22769; EC 1.14.19.-]
LF296_13625: ferredoxin reductase [K22770]
LF296_18155: iron-sulfur cluster-binding domain-containing protein [K22770]

[Modules complete in this genome]
Valine/isoleucine biosynthesis, pyruvate => valine / 2-oxobutanoate => isoleucine (M00019)
Serine biosynthesis, glycerate-3P => serine (M00020)
Cysteine biosynthesis, serine => cysteine (M00021)
Shikimate pathway, phosphoenolpyruvate + erythrose-4P => chorismate (M00022)
Tryptophan biosynthesis, chorismate => tryptophan (M00023)
Phenylalanine biosynthesis, chorismate => phenylpyruvate => phenylalanine (M00024)
Tetrahydrofolate biosynthesis, GTP => THF (M00126)
Histidine biosynthesis, PRPP => histidine (M00026)
Ornithine biosynthesis, glutamate => ornithine (M00028)
De novo purine biosynthesis, PRPP + glutamine => IMP (M00048)
Adenine ribonucleotide biosynthesis, IMP => ADP,ATP (M00049)
Guanine ribonucleotide biosynthesis, IMP => GDP,GTP (M00050)
Pyrimidine ribonucleotide biosynthesis, UMP => UDP/UTP,CDP/CTP (M00052)
Deoxyribonucleotide biosynthesis, ADP/GDP/CDP/UDP => dATP/dGTP/dCTP/dUTP (M00053)
Tyrosine biosynthesis, chorismate => arogenate => tyrosine (M00040)
beta-Oxidation, acyl-CoA synthesis (M00086)
CMP-KDO biosynthesis, ribulose-5P => CMP-KDO (M00063)
Cytochrome bd ubiquinol oxidase (M00153)
Histidine degradation, histidine => N-formiminoglutamate => glutamate (M00045)
NADH:quinone oxidoreductase, prokaryotes (M00144)
Succinate dehydrogenase, prokaryotes (M00149)
Citrate cycle, first carbon oxidation, oxaloacetate => 2-oxoglutarate (M00010)
Citrate cycle, second carbon oxidation, 2-oxoglutarate => oxaloacetate (M00011)
Glyoxylate cycle (M00012)
Gluconeogenesis, oxaloacetate => fructose-6P (M00003)
PRPP biosynthesis, ribose-5P => PRPP (M00005)
Glutathione biosynthesis, glutamate => glutathione (M00118)
Pantothenate biosynthesis, valine/L-aspartate => pantothenate (M00119)
Pentose phosphate pathway, non-oxidative phase, fructose-6P => ribose-5P (M00007)
Citrate cycle (TCA cycle, Krebs cycle) (M00009)
Proline biosynthesis, glutamate => proline (M00015)
Lysine biosynthesis, succinyl-DAP pathway, aspartate => lysine (M00016)
Threonine biosynthesis, aspartate => homoserine => threonine (M00018)
Coenzyme A biosynthesis, pantothenate => CoA (M00120)
Heme biosynthesis, plants and bacteria, glutamate => heme (M00121)
Biotin biosynthesis, pimeloyl-ACP/CoA => biotin (M00123)
Betaine biosynthesis, choline => betaine (M00555)
Cytochrome o ubiquinol oxidase (M00417)
Benzoate degradation, benzoate => catechol / methylbenzoate => methylcatechol (M00551)
Anthranilate degradation, anthranilate => catechol (M00637)
Catechol ortho-cleavage, catechol => 3-oxoadipate (M00568)
Isoleucine biosynthesis, threonine => 2-oxobutanoate => isoleucine (M00570)
Pimeloyl-ACP biosynthesis, BioC-BioH pathway, malonyl-ACP => pimeloyl-ACP (M00572)
F-type ATPase, prokaryotes and chloroplasts (M00157)
Phosphate acetyltransferase-acetate kinase pathway, acetyl-CoA => acetate (M00579)
Leucine biosynthesis, 2-oxoisovalerate => 2-oxoisocaproate (M00432)
Fatty acid biosynthesis, elongation (M00083)
CAM (Crassulacean acid metabolism), dark (M00168)
Pyruvate oxidation, pyruvate => acetyl-CoA (M00307)
beta-Oxidation (M00087)
Phosphatidylethanolamine (PE) biosynthesis, PA => PS => PE (M00093)
Arginine biosynthesis, ornithine => arginine (M00844)
Siroheme biosynthesis, glutamyl-tRNA => siroheme (M00846)
Arginine succinyltransferase pathway, arginine => glutamate (M00879)
Lipoic acid biosynthesis, plants and bacteria, octanoyl-ACP => dihydrolipoyl-E2/H (M00881)
Pyrimidine deoxyribonucleotide biosynthesis, UDP => dTTP (M00938)
Proline degradation, proline => glutamate (M00970)
UDP-GlcNAc biosynthesis, prokaryotes, Fru-6P => UDP-GlcNAc (M00909)
Thiamine salvage pathway, HMP/HET => TMP (M00899)
UDP-MurNAc biosynthesis, Fru-6P => UDP-MurNAc (M00995)
PreQ1 biosynthesis, GTP => 7-Aminomethyl-7-deazaguanine (M00988)
UDP-GlcA/GalA biosynthesis, UDP-Glc => UDP-GlcA => UDP-GalA (M00999)
UDP-ManNAc3NAcA biosynthesis, UDP-GlcNAc => UDP-ManNAc3NAcA (M01035)
UDP-MurNAc biosynthesis, anhMurNAc => UDP-MurNAc (M00996)
Methylcitrate cycle (M00982)
